A KEGG organism pathway
Organism: Thermomicrobium roseum (Prokaryotes > Bacteria > Thermomicrobiota > Thermomicrobium)
Projected from a reference pathway through KEGG orthologs, so not all of it need apply to this organism.
Only part of this genome's gene assignments is listed here. (part 3 of 6)

## Reaction sequence 36 (genes listed for only part of it)
(2) Isochorismate <=> 2-Succinyl-5-enolpyruvyl-6-hydroxy-3-cyclohexene-1-carboxylate. Isochorismate + 2-Oxoglutarate <=> 2-Succinyl-5-enolpyruvyl-6-hydroxy-3-cyclohexene-1-carboxylate + CO2 (R08165, EC 2.2.1.9). Catalysed by 2-succinyl-5-enolpyruvyl-6-hydroxy-3-cyclohexene-1-carboxylate synthase: menD (trd_A0261).
(3) 2-Succinyl-5-enolpyruvyl-6-hydroxy-3-cyclohexene-1-carboxylate <=> (1R,6R)-6-Hydroxy-2-succinylcyclohexa-2,4-diene-1-carboxylate. 2-Succinyl-5-enolpyruvyl-6-hydroxy-3-cyclohexene-1-carboxylate <=> (1R,6R)-6-Hydroxy-2-succinylcyclohexa-2,4-diene-1-carboxylate + Pyruvate (R08166, EC 4.2.99.20). Catalysed by 2-succinyl-6-hydroxy-2,4-cyclohexadiene-1-carboxylate synthase: trd_A0259.
(4) (1R,6R)-6-Hydroxy-2-succinylcyclohexa-2,4-diene-1-carboxylate <=> 2-Succinylbenzoate. 2-Succinylbenzoate + H2O <=> (1R,6R)-6-Hydroxy-2-succinylcyclohexa-2,4-diene-1-carboxylate (R04031, EC 4.2.1.113). Catalysed by o-succinylbenzoate synthase: menC (trd_A0306).
(5) 2-Succinylbenzoate <=> 2-Succinylbenzoyl-CoA. ATP + 2-Succinylbenzoate + CoA <=> AMP + Diphosphate + 2-Succinylbenzoyl-CoA (R04030, EC 6.2.1.26). Catalysed by o-succinylbenzoate---CoA ligase: menE (trd_A0308).
(6) 2-Succinylbenzoyl-CoA <=> 1,4-Dihydroxy-2-naphthoyl-CoA. 2-Succinylbenzoyl-CoA <=> 1,4-Dihydroxy-2-naphthoyl-CoA + H2O (R07263, EC 4.1.3.36). Catalysed by naphthoate synthase: menB (trd_A0304).
(7) 1,4-Dihydroxy-2-naphthoyl-CoA <=> 1,4-Dihydroxy-2-naphthoate. Reaction R07262.
(8) 1,4-Dihydroxy-2-naphthoate + all-trans-Polyprenyl diphosphate <=> Demethylmenaquinol. all-trans-Polyprenyl diphosphate + 1,4-Dihydroxy-2-naphthoate <=> Demethylmenaquinol + Diphosphate + CO2 (R10757, EC 2.5.1.74). Catalysed by 1,4-dihydroxy-2-naphthoate polyprenyltransferase: menA (trd_A0305).
(9) Demethylmenaquinol <=> Menaquinol. Demethylmenaquinol + S-Adenosyl-L-methionine <=> Menaquinol + S-Adenosyl-L-homocysteine (R09736, EC 2.1.1.163). Catalysed by demethylmenaquinone methyltransferase / 2-methoxy-6-polyprenyl-1,4-benzoquinol methylase: trd_A0909.

## Reaction sequence 37 (genes listed for only part of it)
(1) L-Glutamate <=> L-Glutamyl-tRNA(Glu). tRNA(Glu) + L-Glutamate + ATP <=> L-Glutamyl-tRNA(Glu) + Diphosphate + AMP (R05578, EC 6.1.1.17). Catalysed by glutamyl-tRNA synthetase: gltX (trd_1890).
(2) L-Glutamyl-tRNA(Glu) <=> (S)-4-Amino-5-oxopentanoate. L-Glutamyl-tRNA(Glu) + NADPH + H+ <=> (S)-4-Amino-5-oxopentanoate + tRNA(Glu) + NADP+ (R04109, EC 1.2.1.70). Catalysed by glutamyl-tRNA reductase: hemA (trd_1122).
(3) (S)-4-Amino-5-oxopentanoate <=> 5-Aminolevulinate. 5-Aminolevulinate <=> (S)-4-Amino-5-oxopentanoate (R02272, EC 5.4.3.8). Catalysed by glutamate-1-semialdehyde 2,1-aminomutase: hemL (trd_1123), trd_1421, trd_1611, trd_A0752.
(4) 5-Aminolevulinate <=> Porphobilinogen. 2 5-Aminolevulinate <=> Porphobilinogen + 2 H2O (R00036, EC 4.2.1.24). Catalysed by porphobilinogen synthase: hemB (trd_1124).
(5) Porphobilinogen <=> Hydroxymethylbilane. 4 Porphobilinogen + H2O <=> Hydroxymethylbilane + 4 Ammonia (R00084, EC 2.5.1.61). Catalysed by hydroxymethylbilane synthase: hemD (trd_1125).
(6) Hydroxymethylbilane <=> Uroporphyrinogen III. Reaction R03165.
(7) Uroporphyrinogen III <=> Coproporphyrinogen III. Uroporphyrinogen III <=> Coproporphyrinogen III + 4 CO2 (R03197, EC 4.1.1.37). Catalysed by uroporphyrinogen decarboxylase: hemE (trd_1384), trd_1579.
(8) Coproporphyrinogen III <=> Protoporphyrinogen IX. Reaction R03220 or R06895.
(9) Protoporphyrinogen IX <=> Protoporphyrin. Protoporphyrinogen IX + 3 Oxygen <=> Protoporphyrin + 3 Hydrogen peroxide (R03222, EC 1.3.3.4). Catalysed by protoporphyrinogen/coproporphyrinogen III oxidase: hemG (trd_1381).
(10) Protoporphyrin <=> Heme. Protoporphyrin + Fe2+ <=> Heme + 2 H+ (R00310, EC 4.98.1.1). Catalysed by protoporphyrin/coproporphyrin ferrochelatase: hemH (trd_1383).

## Reaction sequence 38 (genes listed for only part of it)
(1) D-Glyceraldehyde 3-phosphate + Pyruvate <=> 1-Deoxy-D-xylulose 5-phosphate. Pyruvate + D-Glyceraldehyde 3-phosphate <=> 1-Deoxy-D-xylulose 5-phosphate + CO2 (R05636, EC 2.2.1.7). Catalysed by 1-deoxy-D-xylulose-5-phosphate synthase: dxs (trd_1276).
(2) 1-Deoxy-D-xylulose 5-phosphate <=> 2-C-Methyl-D-erythritol 4-phosphate. 2-C-Methyl-D-erythritol 4-phosphate + NADP+ <=> 1-Deoxy-D-xylulose 5-phosphate + NADPH + H+ (R05688, EC 1.1.1.267). Catalysed by 1-deoxy-D-xylulose-5-phosphate reductoisomerase: dxr (trd_1005).
(3) 2-C-Methyl-D-erythritol 4-phosphate <=> 4-(Cytidine 5'-diphospho)-2-C-methyl-D-erythritol. 2-C-Methyl-D-erythritol 4-phosphate + CTP <=> 4-(Cytidine 5'-diphospho)-2-C-methyl-D-erythritol + Diphosphate (R05633, EC 2.7.7.60). Catalysed by 2-C-methyl-D-erythritol 4-phosphate cytidylyltransferase: ispD (trd_1724).
(4) 4-(Cytidine 5'-diphospho)-2-C-methyl-D-erythritol <=> 2-Phospho-4-(cytidine 5'-diphospho)-2-C-methyl-D-erythritol. 4-(Cytidine 5'-diphospho)-2-C-methyl-D-erythritol + ATP <=> 2-Phospho-4-(cytidine 5'-diphospho)-2-C-methyl-D-erythritol + ADP (R05634, EC 2.7.1.148). Catalysed by 4-diphosphocytidyl-2-C-methyl-D-erythritol kinase: ispE (trd_1307).
(5) 2-Phospho-4-(cytidine 5'-diphospho)-2-C-methyl-D-erythritol <=> 2-C-Methyl-D-erythritol 2,4-cyclodiphosphate. 2-Phospho-4-(cytidine 5'-diphospho)-2-C-methyl-D-erythritol <=> 2-C-Methyl-D-erythritol 2,4-cyclodiphosphate + CMP (R05637, EC 4.6.1.12). Catalysed by 2-C-methyl-D-erythritol 2,4-cyclodiphosphate synthase: ispF (trd_1723).
(6) 2-C-Methyl-D-erythritol 2,4-cyclodiphosphate <=> 1-Hydroxy-2-methyl-2-butenyl 4-diphosphate. 2-C-Methyl-D-erythritol 2,4-cyclodiphosphate + 2 Reduced ferredoxin <=> 1-Hydroxy-2-methyl-2-butenyl 4-diphosphate + H2O + 2 Oxidized ferredoxin (R08689, EC 1.17.7.1). Catalysed by (E)-4-hydroxy-3-methylbut-2-enyl-diphosphate synthase: ispG (trd_1058). Alternatively: 1-Hydroxy-2-methyl-2-butenyl 4-diphosphate + H2O + Oxidized flavodoxin <=> 2-C-Methyl-D-erythritol 2,4-cyclodiphosphate + Reduced flavodoxin (R10859, EC 1.17.7.3). Catalysed by (E)-4-hydroxy-3-methylbut-2-enyl-diphosphate synthase: ispG.
(7) 1-Hydroxy-2-methyl-2-butenyl 4-diphosphate <=> Isopentenyl diphosphate. 1-Hydroxy-2-methyl-2-butenyl 4-diphosphate + 2 Reduced ferredoxin + 2 H+ <=> Isopentenyl diphosphate + 2 Oxidized ferredoxin + H2O (R05884, EC 1.17.7.4). Catalysed by 4-hydroxy-3-methylbut-2-en-1-yl diphosphate reductase: ispH (trd_1164), ispH (trd_1662).
(8) Isopentenyl diphosphate <=> Dimethylallyl diphosphate. Reaction R01123.

## Reaction sequence 39 (genes listed for only part of it)
(1) Glycine <=> L-Serine. Reaction R00945 (glyA), as in step 1 of reaction sequence 21.
(2) L-Serine <=> Hydroxypyruvate. Reaction R00588.
(3) Hydroxypyruvate <=> D-Glycerate. D-Glycerate + NAD+ <=> Hydroxypyruvate + NADH + H+ (R01388, EC 1.1.1.26). Catalysed by glyoxylate reductase: trd_0796.
(4) D-Glycerate <=> 2-Phospho-D-glycerate. D-Glycerate + ATP <=> 2-Phospho-D-glycerate + ADP (R08572, EC 2.7.1.165). Catalysed by glycerate 2-kinase: trd_1031.
(5) 2-Phospho-D-glycerate <=> Phosphoenolpyruvate. Reaction R00658 (eno), as in step 5 of reaction sequence 12.
(6) Phosphoenolpyruvate <=> Oxaloacetate. Reaction R00345 (ppc), as in step 3 of reaction sequence 35.
(7) Oxaloacetate <=> (S)-Malate. Reaction R00342 (mdh), as in step 6 of reaction sequence 10.
(8) (S)-Malate <=> L-Malyl-CoA. Reaction R01256.
(9) L-Malyl-CoA <=> Glyoxylate. Reaction R00473 (trd_0455), as in step 5 of reaction sequence 10.
(10) Glyoxylate <=> Glycine. Reaction R00588.

## Reaction sequence 40 (genes listed for only part of it)
(1) L-Aspartate <=> 4-Phospho-L-aspartate. Reaction R00480 (trd_A0414), as in step 1 of reaction sequence 13.
(2) 4-Phospho-L-aspartate <=> L-Aspartate 4-semialdehyde. Reaction R02291 (asd), as in step 2 of reaction sequence 13.
(3) L-Aspartate 4-semialdehyde <=> (2S,4S)-4-Hydroxy-2,3,4,5-tetrahydrodipicolinate. L-Aspartate 4-semialdehyde + Pyruvate <=> (2S,4S)-4-Hydroxy-2,3,4,5-tetrahydrodipicolinate + H2O (R10147, EC 4.3.3.7). Catalysed by 4-hydroxy-tetrahydrodipicolinate synthase: dapA (trd_0414).
(4) (2S,4S)-4-Hydroxy-2,3,4,5-tetrahydrodipicolinate <=> 2,3,4,5-Tetrahydrodipicolinate. 2,3,4,5-Tetrahydrodipicolinate + NAD+ + H2O <=> (2S,4S)-4-Hydroxy-2,3,4,5-tetrahydrodipicolinate + NADH + H+ (R04198, EC 1.17.1.8). Catalysed by 4-hydroxy-tetrahydrodipicolinate reductase: dapB (trd_0413). Alternatively: 2,3,4,5-Tetrahydrodipicolinate + NADP+ + H2O <=> (2S,4S)-4-Hydroxy-2,3,4,5-tetrahydrodipicolinate + NADPH + H+ (R04199, EC 1.17.1.8). Catalysed by 4-hydroxy-tetrahydrodipicolinate reductase: dapB.
(5) 2,3,4,5-Tetrahydrodipicolinate <=> N-Succinyl-2-L-amino-6-oxoheptanedioate. Reaction R04365.
(6) N-Succinyl-2-L-amino-6-oxoheptanedioate <=> N-Succinyl-LL-2,6-diaminoheptanedioate. Reaction R04475.
(7) N-Succinyl-LL-2,6-diaminoheptanedioate <=> LL-2,6-Diaminoheptanedioate. N-Succinyl-LL-2,6-diaminoheptanedioate + H2O <=> Succinate + LL-2,6-Diaminoheptanedioate (R02734, EC 3.5.1.18). Catalysed by succinyl-diaminopimelate desuccinylase: trd_1071.
(8) LL-2,6-Diaminoheptanedioate <=> meso-2,6-Diaminoheptanedioate. Reaction R02735.
(9) meso-2,6-Diaminoheptanedioate <=> L-Lysine. meso-2,6-Diaminoheptanedioate <=> L-Lysine + CO2 (R00451, EC 4.1.1.20). Catalysed by diaminopimelate decarboxylase: lysA (trd_1714).

## Reaction sequence 41 (genes listed for only part of it)
(1) L-Glutamyl-tRNA(Glu) <=> (S)-4-Amino-5-oxopentanoate. Reaction R04109 (hemA), as in step 2 of reaction sequence 37.
(2) (S)-4-Amino-5-oxopentanoate <=> 5-Aminolevulinate. Reaction R02272 (hemL, trd_1421, trd_1611, trd_A0752), as in step 3 of reaction sequence 37.
(3) 5-Aminolevulinate <=> Porphobilinogen. Reaction R00036 (hemB), as in step 4 of reaction sequence 37.
(4) Porphobilinogen <=> Hydroxymethylbilane. Reaction R00084 (hemD), as in step 5 of reaction sequence 37.
(5) Hydroxymethylbilane <=> Uroporphyrinogen III. Reaction R03165.
(6) Uroporphyrinogen III <=> Coproporphyrinogen III. Reaction R03197 (hemE, trd_1579), as in step 7 of reaction sequence 37.
(7) Coproporphyrinogen III <=> Coproporphyrin III. Coproporphyrinogen III + 3 Oxygen <=> Coproporphyrin III + 3 Hydrogen peroxide (R04178, EC 1.3.3.15). Catalysed by protoporphyrinogen/coproporphyrinogen III oxidase: hemG.
(8) Coproporphyrin III <=> Fe-coproporphyrin III. Fe-coproporphyrin III + 2 H+ <=> Coproporphyrin III + Fe2+ (R11329, EC 4.99.1.9). Catalysed by protoporphyrin/coproporphyrin ferrochelatase: hemH.
(9) Fe-coproporphyrin III <=> Heme. Reaction R11522.

## Reaction sequence 42 (genes listed for only part of it)
(1) Sulfur-carrier protein <=> Adenylyl-[sulfur-carrier protein]. Reaction R07459.
(2) Adenylyl-[sulfur-carrier protein] <=> Thiocarboxy-[sulfur-carrier protein]. [Enzyme]-S-sulfanylcysteine + Adenylyl-[sulfur-carrier protein] + Reduced acceptor <=> AMP + Thiocarboxy-[sulfur-carrier protein] + [Enzyme]-cysteine + Acceptor (R07461, EC 2.8.1.4). Catalysed by tRNA uracil 4-sulfurtransferase: thiI (trd_A0421).
(3) New starting compound: Glycine <=> Iminoglycine. Glycine + Oxygen <=> Iminoglycine + Hydrogen peroxide (R07463, EC 1.4.3.19). Catalysed by glycine oxidase: trd_1971, thiO (trd_A0682).
(4) 1-Deoxy-D-xylulose 5-phosphate + Iminoglycine + Thiocarboxy-[sulfur-carrier protein] <=> 2-[(2R,5Z)-2-Carboxy-4-methylthiazol-5(2H)-ylidene]ethyl phosphate. 1-Deoxy-D-xylulose 5-phosphate + Iminoglycine + Thiocarboxy-[sulfur-carrier protein] <=> 2-[(2R,5Z)-2-Carboxy-4-methylthiazol-5(2H)-ylidene]ethyl phosphate + Sulfur-carrier protein + 2 H2O (R10247, EC 2.8.1.10). Catalysed by thiazole synthase: thiG (trd_0399).
(5) 2-[(2R,5Z)-2-Carboxy-4-methylthiazol-5(2H)-ylidene]ethyl phosphate <=> 2-(2-Carboxy-4-methylthiazol-5-yl)ethyl phosphate (R09977, EC 5.3.99.10). Catalysed by thiazole tautomerase (transcriptional regulator TenI): thiE (trd_0401).
(6) New starting compound: Aminoimidazole ribotide <=> 4-Amino-2-methyl-5-(phosphooxymethyl)pyrimidine. Reaction R03472.
(7) 4-Amino-2-methyl-5-(phosphooxymethyl)pyrimidine <=> 4-Amino-5-hydroxymethyl-2-methylpyrimidine diphosphate. ATP + 4-Amino-2-methyl-5-(phosphooxymethyl)pyrimidine <=> ADP + 4-Amino-5-hydroxymethyl-2-methylpyrimidine diphosphate (R04509, EC 2.7.4.7). Catalysed by hydroxymethylpyrimidine/phosphomethylpyrimidine kinase: thiD (trd_0398).
(8) 4-Amino-5-hydroxymethyl-2-methylpyrimidine diphosphate + 2-(2-Carboxy-4-methylthiazol-5-yl)ethyl phosphate <=> Thiamin monophosphate. 4-Amino-5-hydroxymethyl-2-methylpyrimidine diphosphate + 2-(2-Carboxy-4-methylthiazol-5-yl)ethyl phosphate <=> Thiamin monophosphate + Diphosphate + CO2 (R10712, EC 2.5.1.3). Catalysed by thiamine-phosphate pyrophosphorylase: thiE (trd_0400).
(9) Thiamin monophosphate <=> Thiamin diphosphate. ATP + Thiamin monophosphate <=> ADP + Thiamin diphosphate (R00617, EC 2.7.4.16). Catalysed by thiamine-monophosphate kinase: thiL (trd_0172).

## Reaction sequence 43 (genes listed for only part of it)
(1) Phosphoenolpyruvate + D-Erythrose 4-phosphate <=> 2-Dehydro-3-deoxy-D-arabino-heptonate 7-phosphate. Phosphoenolpyruvate + D-Erythrose 4-phosphate + H2O <=> 2-Dehydro-3-deoxy-D-arabino-heptonate 7-phosphate + Orthophosphate (R01826, EC 2.5.1.54). Catalysed by 3-deoxy-7-phosphoheptulonate synthase: aroF (trd_0110), aroF (trd_0449).
(2) 2-Dehydro-3-deoxy-D-arabino-heptonate 7-phosphate <=> 3-Dehydroquinate. 2-Dehydro-3-deoxy-D-arabino-heptonate 7-phosphate <=> 3-Dehydroquinate + Orthophosphate (R03083, EC 4.2.3.4). Catalysed by shikimate kinase / 3-dehydroquinate synthase: trd_0920.
(3) 3-Dehydroquinate <=> 3-Dehydroshikimate. 3-Dehydroquinate <=> 3-Dehydroshikimate + H2O (R03084, EC 4.2.1.10). Catalysed by 3-dehydroquinate dehydratase II: aroQ (trd_1696).
(4) 3-Dehydroshikimate <=> Shikimate. Reaction R02413.
(5) Shikimate <=> Shikimate 3-phosphate. ATP + Shikimate <=> ADP + Shikimate 3-phosphate (R02412, EC 2.7.1.71). Catalysed by shikimate kinase / 3-dehydroquinate synthase: trd_0920.
(6) Shikimate 3-phosphate <=> 5-O-(1-Carboxyvinyl)-3-phosphoshikimate. Phosphoenolpyruvate + Shikimate 3-phosphate <=> Orthophosphate + 5-O-(1-Carboxyvinyl)-3-phosphoshikimate (R03460, EC 2.5.1.19). Catalysed by 3-phosphoshikimate 1-carboxyvinyltransferase: aroA (trd_0235).
(7) 5-O-(1-Carboxyvinyl)-3-phosphoshikimate <=> Chorismate. 5-O-(1-Carboxyvinyl)-3-phosphoshikimate <=> Chorismate + Orthophosphate (R01714, EC 4.2.3.5). Catalysed by chorismate synthase: aroC (trd_0234).

## Reaction sequence 44
(1) L-Glutamine <=> Carbamoyl phosphate. 2 ATP + L-Glutamine + HCO3- + H2O <=> 2 ADP + Orthophosphate + L-Glutamate + Carbamoyl phosphate (R00575, EC 6.3.5.5). Catalysed by carbamoyl-phosphate synthase large subunit: carB (trd_0212); carbamoyl-phosphate synthase small subunit: carA (trd_0213).
(2) Carbamoyl phosphate <=> N-Carbamoyl-L-aspartate. Carbamoyl phosphate + L-Aspartate <=> Orthophosphate + N-Carbamoyl-L-aspartate (R01397, EC 2.1.3.2). Catalysed by aspartate carbamoyltransferase catalytic subunit: pyrB (trd_1264).
(3) N-Carbamoyl-L-aspartate <=> (S)-Dihydroorotate. (S)-Dihydroorotate + H2O <=> N-Carbamoyl-L-aspartate (R01993, EC 3.5.2.3). Catalysed by dihydroorotase: trd_0214, trd_A0407.
(4) (S)-Dihydroorotate <=> Orotate. (S)-Dihydroorotate + Quinone <=> Orotate + Hydroquinone (R01868, EC 1.3.5.2). Catalysed by dihydroorotate dehydrogenase: pyrD (trd_A0622).
(5) Orotate + 5-Phospho-alpha-D-ribose 1-diphosphate <=> Orotidine 5'-phosphate. Orotidine 5'-phosphate + Diphosphate <=> Orotate + 5-Phospho-alpha-D-ribose 1-diphosphate (R01870, EC 2.4.2.10). Catalysed by orotate phosphoribosyltransferase: pyrE (trd_0209), trd_A0253.
(6) Orotidine 5'-phosphate <=> UMP. Orotidine 5'-phosphate <=> UMP + CO2 (R00965, EC 4.1.1.23). Catalysed by orotidine-5'-phosphate decarboxylase: pyrF (trd_0010).

## Reaction sequence 45
(1) 5-Amino-6-(1-D-ribitylamino)uracil <=> 5-Amino-5-(4-hydroxybenzyl)-6-(D-ribitylimino)-5,6-dihydrouracil. 5-Amino-6-(1-D-ribitylamino)uracil + L-Tyrosine + S-Adenosyl-L-methionine <=> 5-Amino-5-(4-hydroxybenzyl)-6-(D-ribitylimino)-5,6-dihydrouracil + Iminoglycine + L-Methionine + 5'-Deoxyadenosine (R12161, EC 2.5.1.147). Catalysed by FO synthase: cofH (trd_A0899), cofG (trd_A0900).
(2) 5-Amino-5-(4-hydroxybenzyl)-6-(D-ribitylimino)-5,6-dihydrouracil <=> 7,8-Didemethyl-8-hydroxy-5-deazariboflavin. 5-Amino-5-(4-hydroxybenzyl)-6-(D-ribitylimino)-5,6-dihydrouracil + S-Adenosyl-L-methionine <=> 7,8-Didemethyl-8-hydroxy-5-deazariboflavin + Ammonia + L-Methionine + 5'-Deoxyadenosine (R12162, EC 4.3.1.32). Catalysed by FO synthase: cofH, cofG.
(3) New starting compound: (2S)-2-Phospholactate <=> (2S)-Lactyl-2-diphospho-5'-guanosine. (2S)-2-Phospholactate + GTP <=> (2S)-Lactyl-2-diphospho-5'-guanosine + Diphosphate (R09397, EC 2.7.7.68). Catalysed by 2-phospho-L-lactate/phosphoenolpyruvate guanylyltransferase: trd_A0802.
(4) (2S)-Lactyl-2-diphospho-5'-guanosine + 7,8-Didemethyl-8-hydroxy-5-deazariboflavin <=> Coenzyme F420-0. 7,8-Didemethyl-8-hydroxy-5-deazariboflavin + (2S)-Lactyl-2-diphospho-5'-guanosine <=> Coenzyme F420-0 + GMP (R09398, EC 2.7.8.28). Catalysed by LPPG:FO 2-phospho-L-lactate transferase: cofD (trd_A0801).
(5) Coenzyme F420-0 <=> Coenzyme F420-1. Coenzyme F420-0 + GTP + L-Glutamate <=> Coenzyme F420-1 + GDP + Orthophosphate (R09399, EC 6.3.2.31). Catalysed by coenzyme F420-0:L-glutamate ligase / coenzyme F420-1:gamma-L-glutamate ligase: cofE (trd_A0548).
(6) Coenzyme F420-1 <=> Coenzyme F420. Coenzyme F420-1 + GTP + L-Glutamate <=> Coenzyme F420 + GDP + Orthophosphate (R09400, EC 6.3.2.34). Catalysed by coenzyme F420-0:L-glutamate ligase / coenzyme F420-1:gamma-L-glutamate ligase: cofE.

## Reaction sequence 46 (genes listed for only part of it)
(1) trans-Cinnamate <=> cis-3-(3-Carboxyethenyl)-3,5-cyclohexadiene-1,2-diol. trans-Cinnamate + Oxygen + NADH + H+ <=> cis-3-(3-Carboxyethenyl)-3,5-cyclohexadiene-1,2-diol + NAD+ (R06783, EC 1.14.12.19). Catalysed by 3-phenylpropionate/trans-cinnamate dioxygenase ferredoxin reductase component: trd_A0836; 3-phenylpropionate/trans-cinnamate dioxygenase ferredoxin component: trd_A0838.
(2) cis-3-(3-Carboxyethenyl)-3,5-cyclohexadiene-1,2-diol <=> trans-2,3-Dihydroxycinnamate. cis-3-(3-Carboxyethenyl)-3,5-cyclohexadiene-1,2-diol + NAD+ <=> trans-2,3-Dihydroxycinnamate + NADH + H+ (R06785, EC 1.3.1.87). Catalysed by 2,3-dihydroxy-2,3-dihydrophenylpropionate dehydrogenase: trd_A0926.
(3) From the substrate of step 1: trans-Cinnamate <=> trans-3-Hydroxycinnamate. Reaction R06781.
(4) trans-3-Hydroxycinnamate <=> trans-2,3-Dihydroxycinnamate. Reaction R06787.
(5) trans-2,3-Dihydroxycinnamate <=> 2-Hydroxy-6-ketononatrienedioate. Reaction R06788.
(6) 2-Hydroxy-6-ketononatrienedioate <=> 2-Hydroxy-2,4-pentadienoate. 2-Hydroxy-6-ketononatrienedioate + H2O <=> 2-Hydroxy-2,4-pentadienoate + Fumarate (R06789, EC 3.7.1.14). Catalysed by 2-hydroxy-6-oxonona-2,4-dienedioate hydrolase: trd_A0930.
(7) 2-Hydroxy-2,4-pentadienoate <=> 4-Hydroxy-2-oxopentanoate. Reaction R02601 (trd_1387), as in step 5 of reaction sequence 7.
(8) 4-Hydroxy-2-oxopentanoate <=> Acetaldehyde. Reaction R00750 (trd_1392), as in step 6 of reaction sequence 7.
(9) Acetaldehyde <=> Acetyl-CoA. Reaction R00228 (trd_1393), as in step 7 of reaction sequence 7.

## Reaction sequence 47 (genes listed for only part of it)
(1) Malonyl-[acyl-carrier protein] <=> Malonyl-[acp] methyl ester. Reaction R09543.
(2) Malonyl-[acp] methyl ester <=> 3-Ketoglutaryl-[acp] methyl ester. Malonyl-[acp] methyl ester + Malonyl-[acyl-carrier protein] <=> 3-Ketoglutaryl-[acp] methyl ester + CO2 + Acyl-carrier protein (R10115, EC 2.3.1.179). Catalysed by 3-oxoacyl-[acyl-carrier-protein] synthase II: trd_0527, trd_0797, fabF.
(3) 3-Ketoglutaryl-[acp] methyl ester <=> 3-Hydroxyglutaryl-[acp] methyl ester. 3-Ketoglutaryl-[acp] methyl ester + NADPH + H+ <=> 3-Hydroxyglutaryl-[acp] methyl ester + NADP+ (R10116, EC 1.1.1.100). Catalysed by 3-oxoacyl-[acyl-carrier protein] reductase: trd_0297, trd_0298, fabG, trd_A0087, trd_A0229, trd_A0230, trd_A0932.
(4) 3-Hydroxyglutaryl-[acp] methyl ester <=> Enoylglutaryl-[acp] methyl ester. 3-Hydroxyglutaryl-[acp] methyl ester <=> Enoylglutaryl-[acp] methyl ester + H2O (R10117, EC 4.2.1.59). Catalysed by 3-hydroxyacyl-[acyl-carrier-protein] dehydratase: fabZ.
(5) Enoylglutaryl-[acp] methyl ester <=> Glutaryl-[acp] methyl ester. Reaction R10118.
(6) Glutaryl-[acp] methyl ester <=> 3-Ketopimeloyl-[acp] methyl ester. Glutaryl-[acp] methyl ester + Malonyl-[acyl-carrier protein] <=> 3-Ketopimeloyl-[acp] methyl ester + CO2 + Acyl-carrier protein (R10119, EC 2.3.1.179). Catalysed by 3-oxoacyl-[acyl-carrier-protein] synthase II: trd_0527, trd_0797, fabF.
(7) 3-Ketopimeloyl-[acp] methyl ester <=> 3-Hydroxypimeloyl-[acp] methyl ester. 3-Ketopimeloyl-[acp] methyl ester + NADPH + H+ <=> 3-Hydroxypimeloyl-[acp] methyl ester + NADP+ (R10120, EC 1.1.1.100). Catalysed by 3-oxoacyl-[acyl-carrier protein] reductase: trd_0297, trd_0298, fabG, trd_A0087, trd_A0229, trd_A0230, trd_A0932.
(8) 3-Hydroxypimeloyl-[acp] methyl ester <=> Enoylpimeloyl-[acp] methyl ester. 3-Hydroxypimeloyl-[acp] methyl ester <=> Enoylpimeloyl-[acp] methyl ester + H2O (R10121, EC 4.2.1.59). Catalysed by 3-hydroxyacyl-[acyl-carrier-protein] dehydratase: fabZ.
(9) Enoylpimeloyl-[acp] methyl ester <=> Pimeloyl-[acyl-carrier protein] methyl ester. Reaction R10122.
(10) Pimeloyl-[acyl-carrier protein] methyl ester <=> Pimeloyl-[acyl-carrier protein]. Reaction R09725.

## Reaction sequence 48 (genes listed for only part of it)
(1) D-Fructose 6-phosphate <=> D-Glucosamine 6-phosphate. L-Glutamine + D-Fructose 6-phosphate <=> L-Glutamate + D-Glucosamine 6-phosphate (R00768, EC 2.6.1.16). Catalysed by glutamine---fructose-6-phosphate transaminase (isomerizing): glmS (trd_0743), trd_A0706.
(2) D-Glucosamine 6-phosphate <=> alpha-D-Glucosamine 1-phosphate. Reaction R02060.
(3) alpha-D-Glucosamine 1-phosphate <=> N-Acetyl-alpha-D-glucosamine 1-phosphate. Acetyl-CoA + alpha-D-Glucosamine 1-phosphate <=> CoA + N-Acetyl-alpha-D-glucosamine 1-phosphate (R05332, EC 2.3.1.157). Catalysed by bifunctional UDP-N-acetylglucosamine pyrophosphorylase / glucosamine-1-phosphate N-acetyltransferase: trd_0031.
(4) N-Acetyl-alpha-D-glucosamine 1-phosphate <=> UDP-N-acetyl-alpha-D-glucosamine. UTP + N-Acetyl-alpha-D-glucosamine 1-phosphate <=> Diphosphate + UDP-N-acetyl-alpha-D-glucosamine (R00416, EC 2.7.7.23). Catalysed by bifunctional UDP-N-acetylglucosamine pyrophosphorylase / glucosamine-1-phosphate N-acetyltransferase: trd_0031.
(5) UDP-N-acetyl-alpha-D-glucosamine <=> UDP-N-acetyl-3-(1-carboxyvinyl)-D-glucosamine. Phosphoenolpyruvate + UDP-N-acetyl-alpha-D-glucosamine <=> UDP-N-acetyl-3-(1-carboxyvinyl)-D-glucosamine + Orthophosphate (R00660, EC 2.5.1.7). Catalysed by UDP-N-acetylglucosamine 1-carboxyvinyltransferase: murA (trd_1226).
(6) UDP-N-acetyl-3-(1-carboxyvinyl)-D-glucosamine <=> UDP-N-acetylmuramate. UDP-N-acetylmuramate + NAD+ <=> UDP-N-acetyl-3-(1-carboxyvinyl)-D-glucosamine + NADH + H+ (R03191, EC 1.3.1.98). Catalysed by UDP-N-acetylmuramate dehydrogenase: murB (trd_0064). Alternatively: UDP-N-acetylmuramate + NADP+ <=> UDP-N-acetyl-3-(1-carboxyvinyl)-D-glucosamine + NADPH + H+ (R03192, EC 1.3.1.98). Catalysed by UDP-N-acetylmuramate dehydrogenase: murB.

## Reaction sequence 49 (genes listed for only part of it)
(1) GTP <=> Formamidopyrimidine nucleoside triphosphate. Reaction R00428 (folE), as in step 1 of reaction sequence 32.
(2) Formamidopyrimidine nucleoside triphosphate <=> 2,5-Diaminopyrimidine nucleoside triphosphate. Reaction R05046 (folE), as in step 2 of reaction sequence 32.
(3) 2,5-Diaminopyrimidine nucleoside triphosphate <=> 2,5-Diamino-6-(5'-triphosphoryl-3',4'-trihydroxy-2'-oxopentyl)-amino-4-oxopyrimidine. Reaction R05048 (folE), as in step 3 of reaction sequence 32.
(4) 2,5-Diamino-6-(5'-triphosphoryl-3',4'-trihydroxy-2'-oxopentyl)-amino-4-oxopyrimidine <=> 7,8-Dihydroneopterin 3'-triphosphate. Reaction R04639 (folE), as in step 4 of reaction sequence 32.
(5) 7,8-Dihydroneopterin 3'-triphosphate <=> 6-Carboxy-5,6,7,8-tetrahydropterin. Reaction R09959.
(6) 6-Carboxy-5,6,7,8-tetrahydropterin <=> 7-Carboxy-7-carbaguanine. Reaction R10002.
(7) 7-Carboxy-7-carbaguanine <=> 7-Cyano-7-carbaguanine. 2 ATP + Ammonia + 7-Carboxy-7-carbaguanine <=> 2 AMP + 2 Diphosphate + 7-Cyano-7-carbaguanine (R09978, EC 6.3.4.20). Catalysed by 7-cyano-7-deazaguanine synthase: trd_1798.
(8) 7-Cyano-7-carbaguanine <=> 7-Aminomethyl-7-carbaguanine. 7-Aminomethyl-7-carbaguanine + 2 NADP+ <=> 7-Cyano-7-carbaguanine + 2 NADPH + 2 H+ (R07605, EC 1.7.1.13). Catalysed by 7-cyano-7-deazaguanine reductase: trd_1679.

## Reaction sequence 50 (genes listed for only part of it)
(1) UDP <=> dUDP. Reaction R02018 (trd_0949, trd_1409, trd_1815, trd_1408), as in step 7 of reaction sequence 8.
(2) dUDP <=> dUTP. Reaction R02331 (trd_1770), as in step 8 of reaction sequence 8.
(3) dUTP <=> dUMP. dUTP + H2O <=> dUMP + Diphosphate (R02100, EC 3.6.1.23). Catalysed by dUTP diphosphatase: trd_A0408.
(4) dUMP <=> dTMP. Reaction R02101 or R06613.
(5) dTMP <=> dTDP. ATP + dTMP <=> ADP + dTDP (R02094, EC 2.7.4.9). Catalysed by dTMP kinase: tmk (trd_0201).
(6) dTDP <=> dTTP. ATP + dTDP <=> ADP + dTTP (R02093, EC 2.7.4.6). Catalysed by nucleoside-diphosphate kinase: trd_1770.

## Reaction sequence 51 (genes listed for only part of it)
(1) Oxaloacetate + Propanoyl-CoA <=> 2-Methylcitrate. Reaction R00931.
(2) 2-Methylcitrate <=> 2-Methyl-trans-aconitate. Reaction R11263.
(3) 2-Methyl-trans-aconitate <=> (Z)-But-2-ene-1,2,3-tricarboxylate. Reaction R11264.
- Alternative to steps 2-3: 2-Methylcitrate <=> (Z)-But-2-ene-1,2,3-tricarboxylate. 2-Methylcitrate <=> (Z)-But-2-ene-1,2,3-tricarboxylate + H2O (R04424, EC 4.2.1.79). Catalysed by 2-methylcitrate dehydratase: prpD (trd_A0176).
(4) (Z)-But-2-ene-1,2,3-tricarboxylate <=> (2S,3R)-3-Hydroxybutane-1,2,3-tricarboxylate. (2S,3R)-3-Hydroxybutane-1,2,3-tricarboxylate <=> (Z)-But-2-ene-1,2,3-tricarboxylate + H2O (R04425, EC 4.2.1.99). Catalysed by aconitate hydratase A / 2-methylisocitrate dehydratase: acnA.
(5) (2S,3R)-3-Hydroxybutane-1,2,3-tricarboxylate <=> Succinate. (2S,3R)-3-Hydroxybutane-1,2,3-tricarboxylate <=> Pyruvate + Succinate (R00409, EC 4.1.3.30). Catalysed by isocitrate/methylisocitrate lyase: trd_0496; methylisocitrate lyase: prpB (trd_A0177).
(6) Succinate <=> Fumarate. Reaction R02164 (nadB, trd_0330, trd_0333, trd_0332), as in step 8 of reaction sequence 31.
(7) Fumarate <=> (S)-Malate. Reaction R01082.
(8) (S)-Malate <=> Oxaloacetate. Reaction R00342 (mdh), as in step 6 of reaction sequence 10.

## Reaction sequence 52 (genes listed for only part of it)
(1) L-Leucine <=> 4-Methyl-2-oxopentanoate. L-Leucine + 2-Oxoglutarate <=> 4-Methyl-2-oxopentanoate + L-Glutamate (R01090, EC 2.6.1.42). Catalysed by branched-chain amino acid aminotransferase: ilvE.
(2) 4-Methyl-2-oxopentanoate + Enzyme N6-(lipoyl)lysine => [Dihydrolipoyllysine-residue (2-methylpropanoyl)transferase] S-(3-methylbutanoyl)dihydrolipoyllysine. Reaction R07601 then R07602.
(3) [Dihydrolipoyllysine-residue (2-methylpropanoyl)transferase] S-(3-methylbutanoyl)dihydrolipoyllysine <=> 3-Methylbutanoyl-CoA + Enzyme N6-(dihydrolipoyl)lysine. Reaction R04097.
(4) Enzyme N6-(dihydrolipoyl)lysine <=> Enzyme N6-(lipoyl)lysine. Reaction R07618 (lpdA), as in step 6 of reaction sequence 31.
(5) From the product of step 3: 3-Methylbutanoyl-CoA <=> 3-Methylcrotonyl-CoA. 3-Methylbutanoyl-CoA + FAD <=> 3-Methylcrotonyl-CoA + FADH2 (R04095, EC 1.3.8.7). Catalysed by acyl-CoA dehydrogenase: trd_1340.
(6) 3-Methylcrotonyl-CoA <=> 3-Methylglutaconyl-CoA. Reaction R04138.
(7) 3-Methylglutaconyl-CoA <=> (S)-3-Hydroxy-3-methylglutaryl-CoA. Reaction R02085.
(8) (S)-3-Hydroxy-3-methylglutaryl-CoA <=> Acetoacetate. (S)-3-Hydroxy-3-methylglutaryl-CoA <=> Acetyl-CoA + Acetoacetate (R01360, EC 4.1.3.4). Catalysed by hydroxymethylglutaryl-CoA lyase: trd_A0543.

## Reaction sequence 53 (genes listed for only part of it)
(1) L-Aspartate <=> Iminoaspartate. Reaction R00481 or R07410 or R07407.
(2) Iminoaspartate <=> Quinolinate. Quinolinate + 2 H2O + Orthophosphate <=> Iminoaspartate + Glycerone phosphate (R04292, EC 2.5.1.72). Catalysed by quinolinate synthase: nadA (trd_0596).
(3) Quinolinate <=> Nicotinate D-ribonucleotide. Nicotinate D-ribonucleotide + Diphosphate + CO2 <=> Quinolinate + 5-Phospho-alpha-D-ribose 1-diphosphate (R03348, EC 2.4.2.19). Catalysed by nicotinate-nucleotide pyrophosphorylase (carboxylating): nadC (trd_0595).
(4) Nicotinate D-ribonucleotide <=> Deamino-NAD+. ATP + Nicotinate D-ribonucleotide <=> Diphosphate + Deamino-NAD+ (R03005, EC 2.7.7.18). Catalysed by nicotinate-nucleotide adenylyltransferase: nadD (trd_0651).
(5) Deamino-NAD+ <=> NAD+. ATP + Deamino-NAD+ + L-Glutamine + H2O <=> AMP + Diphosphate + NAD+ + L-Glutamate (R00257, EC 6.3.5.1). Catalysed by NAD+ synthase (glutamine-hydrolysing): trd_0459.

## Reaction sequence 54 (genes listed for only part of it)
(1) L-Glutamate <=> LysW-L-glutamate. Reaction R10929.
(2) LysW-L-glutamate <=> LysW-L-glutamyl 5-phosphate. LysW-L-glutamate + ATP <=> LysW-L-glutamyl 5-phosphate + ADP (R10930, EC 2.7.2.19). Catalysed by [amino group carrier protein]-L-2-aminoadipate/L-glutamate 6-kinase: argB.

This pathway is Metabolic pathways - Thermomicrobium roseum.
KEGG pathway tro01100
